One subsystem of AGORA2 Staphylococcus aureus HI022, a genome-scale metabolic model of Staphylococcus aureus HI022, version 2.01: 5 reactions and 4 genes.

1. Propanoate:CoA ligase (AMP-forming) irreversible
   ATP + H+ + Propionate → Propinol adenylate + Diphosphate  (cytosol)
   Genes: SW3_RS12360

2. Propinol Adenylate:Coa Ligase (AMP-Forming) Ec:6.2.1.17 Ec:6.2.1.1
   Propinol adenylate + CoA ⇌ AMP + H+ + Propanoyl-CoA  (cytosol)
   Genes: SW3_RS12360

3. ATP:(R)-Glycerate 3-Phosphotransferase Ec:2.7.1.31
   ATP + D-glycerate → 3-Phospho-D-glycerate + ADP + H+  (cytosol)
   Genes: SW3_RS15935 or SW3_RS07580

4. Isocitrate:NADP+ Oxidoreductase (Decarboxylating) Ec:1.1.1.42
   Isocitrate + NADP+ ⇌ oxalatosuccinate(3-) + H+ + NADPH  (cytosol)
   Genes: SW3_RS12165

5. Oxalosuccinate:NADP+ Oxidoreductase (Decarboxylating) Ec:1.1.1.42
   oxalatosuccinate(3-) + H+ → 2-Oxoglutarate + CO2  (cytosol)
   Genes: SW3_RS12165

Subsystem: Unassigned